ModelinRefCondition_fgam (SystemsBioinformatics/cbmpy): Folate Metabolism
Organism: an organism or community that the file does not name
12 reactions.
The model file names no subsystems; reactions are grouped by the subsystem or pathway that their identifiers have in BiGG, VMH, KEGG or MetaCyc, so a group may be only a fragment of its pathway.

- ATP + 2-Amino-4-hydroxy-6-hydroxymethyl-7,8-dihydropteridine -> H+ + AMP + 2-Amino-4-hydroxy-6-hydroxymethyl-7,8-dihydropteridine diphosphate in the cytosol. 2-amino-4-hydroxy-6-hydroxymethyldihydropteridine diphosphokinase, no gene assigned.
- 2-Amino-4-hydroxy-6-hydroxymethyl-7,8-dihydropteridine diphosphate + 4-Aminobenzoate -> Diphosphate + Dihydropteroate in the cytosol. dihydropteroate synthase (EC 2.5.1.15), no gene assigned.
- H+ + 5-Formyltetrahydrofolate <-> H2O + 5,10-Methenyltetrahydrofolate in the cytosol. aminomethyltransferase, no gene assigned.
- H2O + 5,10-Methenyltetrahydrofolate <-> H+ + 10-Formyltetrahydrofolate in the cytosol. methenyltetrahydrofolate cyclohydrolase (EC 1.5.1.15, 3.5.4.9), no gene assigned.
- H2O + 10-Formyltetrahydrofolate -> H+ + 5,6,7,8-Tetrahydrofolate + Formate in the cytosol. formyltetrahydrofolate deformylase (EC 3.5.1.10), no gene assigned.
- ATP + 5,6,7,8-Tetrahydrofolate + Formate -> ADP + Phosphate + 10-Formyltetrahydrofolate in the cytosol. formate-tetrahydrofolate ligase (EC 6.3.4.3), no gene assigned.
- NAD+ + 5,6,7,8-Tetrahydrofolate + Glycine -> NADH + CO2 + Ammonium + 5,10-Methylenetetrahydrofolate in the cytosol. Glycine Cleavage System (EC 1.4.4.2, 1.8.1.4, 2.1.2.10), no gene assigned.
- 2 H+ + NADH + 5,10-Methylenetetrahydrofolate -> NAD+ + 5-Methyltetrahydrofolate in the cytosol. 5,10-methylenetetrahydrofolate reductase (NADH) (EC 1.5.1.20), no gene assigned.
- NADP+ + 5,10-Methylenetetrahydrofolate -> NADPH + 5,10-Methenyltetrahydrofolate in the cytosol. methylenetetrahydrofolate dehydrogenase (NADP) (EC 1.5.1.5), no gene assigned.
- NAD+ + 5,10-Methylenetetrahydrofolate -> NADH + 5,10-Methenyltetrahydrofolate in the cytosol. methylenetetrahydrofolate dehydrogenase (NAD) (EC 1.5.1.15), no gene assigned.
- ATP + L-Glutamate + 5,6,7,8-Tetrahydrofolate <-> ADP + H+ + Phosphate + Tetrahydrofolyl-[Glu](2) in the cytosol. Tetrahydrofolate_L-glutamate gamma-ligase (ADP-forming) (EC 6.3.2.17), no gene assigned.
- NAD+ + H2O + Glycolaldehyde -> 2 H+ + NADH + Glycolate in the cytosol. Glycolaldehyde dehydrogenase (EC 1.2.1.21), no gene assigned.